Nocardia farcinica IFM 10152 SEED model (ModelSEED/ProjectNotebooks): Fermentations: Mixed acid
Organism: Nocardia farcinica IFM 10152
3 reactions and 13 genes.

1. ATP:acetate phosphotransferase (rxn00225), EC 2.7.2.1
   ATP + Acetate + H+ <-> ADP + Acetylphosphate  (cytosol)
   Genes: peg.5142

2. Ethanol:NAD+ oxidoreductase (rxn00543), EC 1.1.1.1
   NAD + Ethanol <-> NADH + H+ + Acetaldehyde  (cytosol)
   Genes: (peg.1228) or (peg.1626) or (peg.2087) or (peg.2208) or (peg.2220) or (peg.2249) or (peg.2834) or (peg.3428) or (peg.4335) or (peg.5021) or (peg.5393)

3. Orthophosphate:oxaloacetate carboxyl-lyase (phosphorylating) (rxn00251), EC 4.1.1.31
   Phosphate + Oxaloacetate + 2 H+ <-> H2O + CO2 + Phosphoenolpyruvate  (cytosol)
   Genes: peg.1933

Genes: peg.5142, peg.1228, peg.1626, peg.2087, peg.2208, peg.2220, peg.2249, peg.2834, peg.3428, peg.4335, peg.5021, peg.5393, peg.1933